One subsystem of AGORA2 Bacteroides fragilis YCH46, a genome-scale metabolic model of Bacteroides fragilis YCH46, version 2.01: 3 reactions and 7 genes.

reaction | equation | compartment | EC | gene rule | PMID
Oxaloacetate Decarboxylase | H+ + Oxaloacetate → CO2 + Pyruvate | cytosol | 1.1.1.38, 1.1.1.40, 4.1.1.-, 4.1.1.3 | (6666666.58861.peg.3397 or 6666666.58861.peg.1192 or 6666666.58861.peg.3022) or (6666666.58861.peg.3023 or 6666666.58861.peg.1959) or 6666666.58861.peg.3024 | -
Isocitrate:NADP+ Oxidoreductase (Decarboxylating) Ec:1.1.1.42 | Isocitrate + NADP+ ⇌ oxalatosuccinate(3-) + H+ + NADPH | cytosol | 1.1.1.42 | 6666666.58861.peg.3876 | -
Oxalosuccinate:NADP+ Oxidoreductase (Decarboxylating) Ec:1.1.1.42 | oxalatosuccinate(3-) + H+ → 2-Oxoglutarate + CO2 | cytosol | 1.1.1.42 | 6666666.58861.peg.3876 | -

Subsystem: Unassigned